A KEGG organism pathway
Organism: Bos indicus (zebu cattle) (Eukaryotes > Animals > Mammals > Artiodactyla)
Derived from the reference map by orthology, which does not show that the pathway is active here.

Reactions:
- Sulfate => Adenylyl sulfate. ATP + Sulfate <=> Diphosphate + Adenylyl sulfate (R00529, EC 2.7.7.4). Catalysed by 3'-phosphoadenosine 5'-phosphosulfate synthase: PAPSS1 (109560270), PAPSS2 (109578968).
- Adenylyl sulfate => 3'-Phosphoadenylyl sulfate. ATP + Adenylyl sulfate <=> ADP + 3'-Phosphoadenylyl sulfate (R00509, EC 2.7.1.25). Catalysed by 3'-phosphoadenosine 5'-phosphosulfate synthase: PAPSS1, PAPSS2.

The pathway described above: Sulfur cycle - Bos indicus (zebu cattle)
KEGG pathway biu01320
Class: Pathway map

Sulfur is one of the six most common chemical elements CHNOPS that constitute living organisms. This map shows a biogeochemical cycle of sulfur compounds and how different microorganisms are responsible for chemical transformations under different environments including atmospheric, hydrospheric and lithospheric environments. Details of chemical reactions and responsible enzymes are shown in map00920 for Sulfur metabolism. Here chemical transformations are represented by KEGG modules, including sulfur reduction from elemental sulfur to hydrogen sulfide by sulfur-reducing bacteria and archaea, sulfide oxidation from hydrogen sulfide to elemental sulfur by sulfur-oxidizing phototrophs, sulfur oxidataion from thiosulfate to sulfate by sulfur-oxidizing chemotrophs, dissimilatory sulfate reduction by sulfate-reducing bacteria and archaea, and assimilatory sulfate reduction by both prokaryotes and eukaryotes excluding animals.
